ppGpp biosynthesis in an organism or community that the file does not name
Subsystem of GCA_000026225.1 (dienerlab/2026_strain_course), a genome-scale metabolic model of an organism or community that the file does not name. It holds 16 reactions and 8 genes.

reaction | equation | compartment | EC | gene rule | PMID
rxn00107_c0: ATP:2'-deoxy-5-hydroxymethylcytidine-5'-diphosphate phosphotransferase | ATP + 2'-Deoxy-5-hydroxymethylcytidine-5'-diphosphate <-> ADP + 2'-Deoxy-5-hydroxymethylcytidine-5'-triphosphate | cytosol | 2.7.4.6 | CU928158_2_477 or CU928158_2_599 | -
rxn00117_c0: ATP:UDP phosphotransferase | ATP + UDP <-> ADP + UTP | cytosol | 2.7.4.6 | CU928158_2_477 or CU928158_2_599 | -
rxn00237_c0: ATP:GDP phosphotransferase | ATP + GDP <-> ADP + GTP | cytosol | 2.7.4.6 | CU928158_2_477 or CU928158_2_599 | -
rxn00238_c0: ATP:nucleoside-diphosphate phosphotransferase | ATP + NDP <-> ADP + NTP | cytosol | 2.7.4.6 | CU928158_2_477 or CU928158_2_599 | -
rxn00303_c0: ATP:GTP 3'-diphosphotransferase | ATP + GTP -> 2 H+ + AMP + Guanosine 5'-triphosphate,3'-diphosphate | cytosol | 2.7.6.5 | CU928158_2_262 or CU928158_2_3727 | -
rxn02449_c0: Guanosine 3'-diphosphate 5'-triphosphate 5'-phosphohydrolase | H2O + Guanosine 5'-triphosphate,3'-diphosphate -> Phosphate + H+ + Guanosine 3',5'-bis(diphosphate) | cytosol | 3.6.1.40 | CU928158_2_297 or CU928158_2_3536 or CU928158_2_56 or CU928158_2_618 | -
rxn00242_c0: guanosine-3',5'-bis(diphosphate) 3'-diphosphohydrolase | H2O + Guanosine 3',5'-bis(diphosphate) -> PPi + GDP | cytosol | 3.1.7.2 | CU928158_2_262 or CU928158_2_3727 | -
rxn00409_c0: ATP:CDP phosphotransferase | ATP + CDP <-> ADP + CTP | cytosol | 2.7.4.6 | CU928158_2_477 or CU928158_2_599 | -
rxn00515_c0: ATP:IDP phosphotransferase | ATP + IDP <-> ADP + ITP | cytosol | 2.7.4.6 | CU928158_2_477 or CU928158_2_599 | -
rxn00839_c0: ATP:dADP phosphotransferase | ATP + dADP <-> ADP + dATP | cytosol | 2.7.4.6 | CU928158_2_477 or CU928158_2_599 | -
rxn01353_c0: ATP:dGDP phosphotransferase | ATP + dGDP <-> ADP + dGTP | cytosol | 2.7.4.6 | CU928158_2_477 or CU928158_2_599 | -
rxn01512_c0: ATP:dTDP phosphotransferase | ATP + dTDP <-> ADP + TTP | cytosol | 2.7.4.6 | CU928158_2_477 or CU928158_2_599 | -
rxn01673_c0: ATP:dCDP phosphotransferase | ATP + dCDP <-> ADP + dCTP | cytosol | 2.7.4.6 | CU928158_2_477 or CU928158_2_599 | -
rxn01678_c0: ATP:dUDP phosphotransferase | ATP + dUDP <-> ADP + dUTP | cytosol | 2.7.4.6 | CU928158_2_477 or CU928158_2_599 | -
rxn02517_c0: ATP:dIDP phosphotransferase | ATP + dIDP <-> ADP + dITP | cytosol | 2.7.4.6 | CU928158_2_477 or CU928158_2_599 | -
rxn08598_c0: GDP diphosphokinase | ATP + GDP -> 2 H+ + AMP + Guanosine 3',5'-bis(diphosphate) | cytosol | 2.7.6.5 | CU928158_2_262 or CU928158_2_3727 | -

Genes: CU928158_2_477, CU928158_2_599, CU928158_2_262, CU928158_2_3727, CU928158_2_297, CU928158_2_3536, CU928158_2_56, CU928158_2_618